One subsystem of 2015_07_15_model (marichards/methanococcus), a genome-scale metabolic model of an organism or community that the file does not name: 7 reactions and 9 genes.

reaction | equation | compartment | EC | gene rule | PMID
UMP:pyrophosphate phosphoribosyltransferase | Uracil + PRPP -> PPi + UMP | cytosol | 2.4.2.9 | mmp0680 | -
(S)-Dihydroorotate amidohydrolase | H2O + S-Dihydroorotate <-> H + N-Carbamoyl-L-aspartate | cytosol | 3.5.2.3 | mmp1009 | -
Carbon-dioxide:L-glutamine amido-ligase (ADP-forming, | H2O + 2 ATP + H2CO3 + L-Glutamine -> H + Phosphate + 2 ADP + L-Glutamate + Carbamoylphosphate | cytosol | 6.3.5.5 | mmp1589 and mmp1013 | -
Carbamoyl-phosphate:L-aspartate carbamoyltransferase | L-Aspartate + Carbamoylphosphate -> 2 H + Phosphate + N-Carbamoyl-L-aspartate | cytosol | 2.1.3.2 | mmp1104 or mmp1659 | -
(S)-Dihydroorotate:(acceptor) oxidoreductase | NAD + S-Dihydroorotate <-> H + NADH + Orotate | cytosol | 1.3.1.14, 1.3.99.11, 1.3.3.2 | - | -
Orotidine-5'-phosphate:pyrophosphate phosphoribosyltransferase | PRPP + Orotate -> PPi + Orotidylic_acid | cytosol | 2.4.2.10 | mmp0079 or mmp1492 | -
Orotidine-5'-phosphate carboxy-lyase | H + Orotidylic_acid -> CO2 + UMP | cytosol | 4.1.1.23 | mmp0602 | -

Subsystem: De Novo Pyrimidine Synthesis